Membrane Lipid Metabolism in Anaerococcus prevotii DSM 20548
Subsystem of EMBL GEMs Anaerococcus prevotii DSM 20548, a genome-scale metabolic model of Anaerococcus prevotii DSM 20548. It holds 33 reactions and 5 genes.
The model file names no subsystems; reactions are grouped by the subsystem or pathway that their identifiers have in BiGG, VMH, KEGG or MetaCyc, so a group may be only a fragment of its pathway.

1. Acyl-CoA dehydrogenase (butanoyl-CoA), EC 1.3.99.3
   Butanoyl-CoA + FAD <=> Crotonoyl-CoA + FADH2  (cytosol)
   Genes: WP_012803553.1

2. 3-hydroxyacyl-CoA dehydratase (3-hydroxybutanoyl-CoA), EC 4.2.1.55
   (S)-3-Hydroxybutanoyl-CoA <=> Crotonoyl-CoA + H2O  (cytosol)
   Genes: WP_015778275.1

3. Acyl-CoA dehydrogenase (hexanoyl-CoA), EC 1.3.99.3
   FAD + Hexanoyl-CoA (n-C6:0CoA) <=> FADH2 + Trans-Hex-2-enoyl-CoA  (cytosol)
   Genes: WP_012803553.1

4. 3-hydroxyacyl-CoA dehydratase (3-hydroxyhexanoyl-CoA), EC 4.2.1.74
   (S)-3-Hydroxyhexanoyl-CoA <=> H2O + Trans-Hex-2-enoyl-CoA  (cytosol)
   Genes: WP_015778275.1

5. Acyl-CoA dehydrogenase (octanoyl-CoA), EC 1.3.99.3
   FAD + Octanoyl-CoA (n-C8:0CoA) <=> FADH2 + Trans-Oct-2-enoyl-CoA  (cytosol)
   Genes: WP_012803553.1

6. 3-hydroxyacyl-CoA dehydratase (3-hydroxyoctanoyl-CoA), EC 4.2.1.74
   (S)-3-Hydroxyoctanoyl-CoA <=> H2O + Trans-Oct-2-enoyl-CoA  (cytosol)
   Genes: WP_015778275.1

7. Acyl-CoA dehydrogenase (decanoyl-CoA), EC 1.3.99.3
   Decanoyl-CoA (n-C10:0CoA) + FAD <=> Trans-Dec-2-enoyl-CoA + FADH2  (cytosol)
   Genes: WP_012803553.1

8. 3-hydroxyacyl-CoA dehydratase (3-hydroxydecanoyl-CoA), EC 4.2.1.74
   (S)-3-Hydroxydecanoyl-CoA <=> Trans-Dec-2-enoyl-CoA + H2O  (cytosol)
   Genes: WP_015778275.1

9. Acyl-CoA dehydrogenase (dodecanoyl-CoA), EC 1.3.99.3
   Dodecanoyl-CoA (n-C12:0CoA) + FAD => Trans-Dodec-2-enoyl-CoA + FADH2  (cytosol)
   Genes: WP_012803553.1

10. 3-hydroxyacyl-CoA dehydratase (3-hydroxydodecanoyl-CoA), EC 4.2.1.74
   (S)-3-Hydroxydodecanoyl-CoA <=> Trans-Dodec-2-enoyl-CoA + H2O  (cytosol)
   Genes: WP_015778275.1

11. Acyl-CoA dehydrogenase (tetradecanoyl-CoA), EC 1.3.99.3
   FAD + Tetradecanoyl-CoA (n-C14:0CoA) <=> FADH2 + Trans-Tetradec-2-enoyl-CoA  (cytosol)
   Genes: WP_012803553.1

12. 3-cis-2-trans-enoyl-CoA isomerase, EC 5.3.3.8
   Tetradecenoyl-CoA (n-C14:1CoA) <=> Trans-Tetradec-2-enoyl-CoA  (cytosol)
   Genes: WP_015778275.1

13. 3-hydroxyacyl-CoA dehydratase (3-hydroxytetradecanoyl-CoA), EC 4.2.1.74
   (S)-3-Hydroxytetradecanoyl-CoA <=> H2O + Trans-Tetradec-2-enoyl-CoA  (cytosol)
   Genes: WP_015778275.1

14. Acyl-CoA dehydrogenase (octadecanoyl-CoA)
   FAD + Stearoyl-CoA (n-C18:0CoA) <=> FADH2 + Trans-Octadec-2-enoyl-CoA  (cytosol)
   Genes: WP_012803553.1

15. 3-cis-2-trans-enoyl-CoA isomerase, EC 5.3.3.8
   Octadecenoyl-CoA (n-C18:1CoA) <=> Trans-Octadec-2-enoyl-CoA  (cytosol)
   Genes: WP_015778275.1

16. 3-hydroxyacyl-CoA dehydratase (3-hydroxyoctadecanoyl-CoA), EC 4.2.1.134
   (S)-3-Hydroxyoctadecanoyl-CoA <=> H2O + Trans-Octadec-2-enoyl-CoA  (cytosol)
   Genes: WP_015778275.1

17. 3-cis-2-trans-enoyl-CoA isomerase, EC 5.3.3.8
   Hexadecenoyl-CoA (n-C16:1CoA) <=> Trans-Hexadec-2-enoyl-CoA  (cytosol)
   Genes: WP_015778275.1

18. Acyl-CoA dehydrogenase (hexadecanoyl-CoA), EC 1.3.99.3
   FAD + Palmitoyl-CoA (n-C16:0CoA) <=> FADH2 + Trans-Hexadec-2-enoyl-CoA  (cytosol)
   Genes: WP_012803553.1

19. 3-hydroxyacyl-CoA dehydratase (3-hydroxyhexadecanoyl-CoA), EC 4.2.1.74
   (S)-3-Hydroxyhexadecanoyl-CoA <=> H2O + Trans-Hexadec-2-enoyl-CoA  (cytosol)
   Genes: WP_015778275.1

20. 3-hydroxyacyl-CoA dehydrogenase (3-oxooctanoyl-CoA), EC 1.1.1.35
   3-Oxooctanoyl-CoA + H+ + NADH <=> (S)-3-Hydroxyoctanoyl-CoA + NAD+  (cytosol)
   Genes: WP_015778101.1 or WP_015778274.1

21. 3-hydroxyacyl-CoA dehydrogenase (3-oxodecanoyl-CoA), EC 1.1.1.35
   3-Oxodecanoyl-CoA + H+ + NADH <=> (S)-3-Hydroxydecanoyl-CoA + NAD+  (cytosol)
   Genes: WP_015778101.1 or WP_015778274.1

22. 3-hydroxyacyl-CoA dehydrogenase (3-oxododecanoyl-CoA), EC 1.1.1.35
   3-Oxododecanoyl-CoA + H+ + NADH <=> (S)-3-Hydroxydodecanoyl-CoA + NAD+  (cytosol)
   Genes: WP_015778101.1 or WP_015778274.1

23. 3-hydroxyacyl-CoA dehydrogenase (3-oxotetradecanoyl-CoA), EC 1.1.1.35
   3-Oxotetradecanoyl-CoA + H+ + NADH <=> (S)-3-Hydroxytetradecanoyl-CoA + NAD+  (cytosol)
   Genes: WP_015778101.1 or WP_015778274.1

24. 3-hydroxyacyl-CoA dehydrogenase (3-oxohexadecanoyl-CoA), EC 1.1.1.35
   3-Oxohexadecanoyl-CoA + H+ + NADH <=> (S)-3-Hydroxyhexadecanoyl-CoA + NAD+  (cytosol)
   Genes: WP_015778101.1 or WP_015778274.1

25. Acetyl-CoA C-acetyltransferase, EC 2.3.1.9
   2 Acetyl-CoA <=> Acetoacetyl-CoA + CoA  (cytosol)
   Genes: WP_015778273.1

26. 3-hydroxyacyl-CoA dehydrogenase (acetoacetyl-CoA), EC 1.1.1.35
   Acetoacetyl-CoA + H+ + NADH <=> (S)-3-Hydroxybutanoyl-CoA + NAD+  (cytosol)
   Genes: WP_015778101.1 or WP_015778274.1

27. Acetyl-CoA C-acyltransferase (butanoyl-CoA) (r), EC 2.3.1.9
   Acetyl-CoA + Butanoyl-CoA <=> 3-Oxohexanoyl-CoA + CoA  (cytosol)
   Genes: WP_015778273.1

28. 3-hydroxyacyl-CoA dehydrogenase (3-oxohexanoyl-CoA), EC 1.1.1.35
   3-Oxohexanoyl-CoA + H+ + NADH <=> (S)-3-Hydroxyhexanoyl-CoA + NAD+  (cytosol)
   Genes: WP_015778101.1 or WP_015778274.1

29. Acetyl-CoA acyltransferase (hexadecanoyl-CoA), (r)
   3-Oxooctadecanoyl-CoA + CoA <=> Acetyl-CoA + Palmitoyl-CoA (n-C16:0CoA)  (cytosol)

30. Acetyl-CoA carboxylase, EC 6.4.1.2
   Acetyl-CoA + ATP + Bicarbonate => ADP + H+ + Malonyl-CoA + Phosphate  (cytosol)

31. Malonyl-CoA-ACP transacylase, EC 2.3.1.86
   Acyl carrier protein + Malonyl-CoA <=> CoA + Malonyl-[acyl-carrier protein]  (cytosol)

32. 3-hydroxyacyl-CoA dehydrogenase (3-oxooctadecanoyl-CoA), peroxisomal, EC 1.1.1.35
   3-Oxooctadecanoyl-CoA + H+ + NADH <=> (S)-3-Hydroxyoctadecanoyl-CoA + NAD+  (cytosol)
   Genes: WP_015778101.1 or WP_015778274.1

33. 3-hydroxyacyl-CoA dehydrogenase (3-oxooctadecanoyl-CoA), EC 1.1.1.35
   (S)-3-Hydroxyoctadecanoyl-CoA + NAD+ => 3-Oxooctadecanoyl-CoA + H+ + NADH  (cytosol)

Genes: WP_015778273.1, WP_012803553.1, WP_015778275.1, WP_015778101.1, WP_015778274.1